# Carbon metabolism - Dehalococcoides mccartyi BAV1
KEGG pathway deb01200
Organism: Dehalococcoides mccartyi BAV1 (Prokaryotes > Bacteria > Chloroflexota > Dehalococcoides)
The steps and any description are KEGG's general ones. This genome's genes are matched to them by orthology.
Class: Pathway map

Carbon metabolism is the most basic aspect of life. This map presents an overall view of central carbon metabolism, where the number of carbons is shown for each compound denoted by a circle, excluding a cofactor (CoA, CoM, THF, or THMPT) that is replaced by an asterisk. The map contains carbon utilization pathways of glycolysis (map00010), pentose phosphate pathway (map00030), and citrate cycle (map00020), and six known carbon fixation pathways (map00710 and map00720) as well as some pathways of methane metabolism (map00680). The six carbon fixation pathways are: (1) reductive pentose phosphate cycle (Calvin cycle) in plants and cyanobacteria that perform oxygenic photosynthesis, (2) reductive citrate cycle in photosynthetic green sulfur bacteria and some chemolithoautotrophs, (3) 3-hydroxypropionate bi-cycle in photosynthetic green nonsulfur bacteria, two variants of 4-hydroxybutyrate pathways in Crenarchaeota called (4) hydroxypropionate-hydroxybutyrate cycle and (5) dicarboxylate-hydroxybutyrate cycle, and (6) reductive acetyl-CoA pathway in methanogenic bacteria.

Pentose phosphate pathway, non-oxidative phase, fructose-6P => ribose-5P (module M00007, complete in this genome)
1) D-Fructose 6-phosphate + D-Glyceraldehyde 3-phosphate <=> D-Erythrose 4-phosphate + D-Xylulose 5-phosphate (R01067, EC 2.2.1.1). Catalysed by transketolase: DehaBAV1_0616.
2) D-Erythrose 4-phosphate + D-Fructose 6-phosphate <=> Sedoheptulose 7-phosphate + D-Glyceraldehyde 3-phosphate. Sedoheptulose 7-phosphate + D-Glyceraldehyde 3-phosphate <=> D-Erythrose 4-phosphate + D-Fructose 6-phosphate (R08575, EC 2.2.1.2). Catalysed by transaldolase: DehaBAV1_1216.
3) Sedoheptulose 7-phosphate + D-Glyceraldehyde 3-phosphate <=> D-Ribose 5-phosphate + D-Xylulose 5-phosphate (R01641, EC 2.2.1.1). Catalysed by transketolase: DehaBAV1_0616.
4) D-Xylulose 5-phosphate <=> D-Ribulose 5-phosphate. D-Ribulose 5-phosphate <=> D-Xylulose 5-phosphate (R01529, EC 5.1.3.1). Catalysed by ribulose-phosphate 3-epimerase: DehaBAV1_0614.
5) D-Ribulose 5-phosphate <=> D-Ribose 5-phosphate. D-Ribose 5-phosphate <=> D-Ribulose 5-phosphate (R01056, EC 5.3.1.6). Catalysed by ribose 5-phosphate isomerase B: DehaBAV1_0615.

Cysteine biosynthesis, serine => cysteine (module M00021, complete in this genome)
1) L-Serine => O-Acetyl-L-serine. L-Serine + Acetyl-CoA <=> O-Acetyl-L-serine + CoA (R00586, EC 2.3.1.30). Catalysed by serine O-acetyltransferase: DehaBAV1_1336.
2) O-Acetyl-L-serine + Hydrogen sulfide => L-Cysteine. O-Acetyl-L-serine + Hydrogen sulfide <=> L-Cysteine + Acetate (R00897, EC 2.5.1.47). Catalysed by cysteine synthase: DehaBAV1_0964.

Reductive pentose phosphate cycle (Calvin cycle) (module M00165, partly present)
1) CO2 + D-Ribulose 1,5-bisphosphate => 3-Phospho-D-glycerate. Reaction R00024. No gene is listed for this step.
2) 3-Phospho-D-glycerate <=> 3-Phospho-D-glyceroyl phosphate. ATP + 3-Phospho-D-glycerate <=> ADP + 3-Phospho-D-glyceroyl phosphate (R01512, EC 2.7.2.3). Catalysed by phosphoglycerate kinase: DehaBAV1_0674.
3) 3-Phospho-D-glyceroyl phosphate <=> D-Glyceraldehyde 3-phosphate. D-Glyceraldehyde 3-phosphate + Orthophosphate + NAD+ <=> 3-Phospho-D-glyceroyl phosphate + NADH + H+ (R01061, EC 1.2.1.12). Catalysed by glyceraldehyde 3-phosphate dehydrogenase (phosphorylating): DehaBAV1_0565.
4) D-Glyceraldehyde 3-phosphate <=> Glycerone phosphate (R01015, EC 5.3.1.1). Catalysed by triosephosphate isomerase (TIM): DehaBAV1_0672.
5) D-Glyceraldehyde 3-phosphate + Glycerone phosphate <=> D-Fructose 1,6-bisphosphate. D-Fructose 1,6-bisphosphate <=> Glycerone phosphate + D-Glyceraldehyde 3-phosphate (R01068, EC 4.1.2.13). Catalysed by fructose 1,6-bisphosphate aldolase/phosphatase: DehaBAV1_1034.
6) D-Fructose 1,6-bisphosphate => D-Fructose 6-phosphate. D-Fructose 1,6-bisphosphate + H2O <=> D-Fructose 6-phosphate + Orthophosphate (R00762, EC 3.1.3.11). Catalysed by fructose 1,6-bisphosphate aldolase/phosphatase: DehaBAV1_1034.
7) D-Fructose 6-phosphate + D-Glyceraldehyde 3-phosphate <=> D-Erythrose 4-phosphate + D-Xylulose 5-phosphate. Reaction R01067 (DehaBAV1_0616), as in step 1 of module M00007.
8) D-Erythrose 4-phosphate + Glycerone phosphate => Sedoheptulose 1,7-bisphosphate. Reaction R01829. No gene is listed for this step.
9) From the product of step 7: D-Erythrose 4-phosphate + D-Fructose 6-phosphate <=> Sedoheptulose 7-phosphate + D-Glyceraldehyde 3-phosphate. Reaction R08575 (DehaBAV1_1216), as in step 2 of module M00007.
10) From the product of step 8: Sedoheptulose 1,7-bisphosphate => Sedoheptulose 7-phosphate. Reaction R01845. No gene is listed for this step.
11) Sedoheptulose 7-phosphate + D-Glyceraldehyde 3-phosphate <=> D-Ribose 5-phosphate + D-Xylulose 5-phosphate. Reaction R01641 (DehaBAV1_0616), as in step 3 of module M00007.
12) D-Ribose 5-phosphate <=> D-Ribulose 5-phosphate. Reaction R01056 (DehaBAV1_0615), as in step 5 of module M00007.
13) From the product of step 11: D-Xylulose 5-phosphate <=> D-Ribulose 5-phosphate. Reaction R01529 (DehaBAV1_0614), as in step 4 of module M00007.
14) D-Ribulose 5-phosphate => D-Ribulose 1,5-bisphosphate. Reaction R01523. No gene is listed for this step.

Glycolysis (Embden-Meyerhof pathway), glucose => pyruvate (module M00001, partly present)
1) alpha-D-Glucose => alpha-D-Glucose 6-phosphate. ATP + alpha-D-Glucose <=> ADP + alpha-D-Glucose 6-phosphate (R01786, EC 2.7.1.2). Catalysed by glucokinase: DehaBAV1_0046.
2) alpha-D-Glucose 6-phosphate <=> D-Fructose 6-phosphate (R13199, EC 5.3.1.9). Catalysed by glucose/mannose-6-phosphate isomerase: DehaBAV1_0485.
3) D-Fructose 6-phosphate => D-Fructose 1,6-bisphosphate. ATP + D-Fructose 6-phosphate <=> ADP + D-Fructose 1,6-bisphosphate (R00756, EC 2.7.1.11). Catalysed by 6-phosphofructokinase 2: DehaBAV1_1157.
4) D-Fructose 1,6-bisphosphate <=> Glycerone phosphate + D-Glyceraldehyde 3-phosphate. Reaction R01068 (DehaBAV1_1034), as in step 5 of module M00165.
5) Glycerone phosphate <=> D-Glyceraldehyde 3-phosphate. Reaction R01015 (DehaBAV1_0672), as in step 4 of module M00165.
6) D-Glyceraldehyde 3-phosphate <=> 3-Phospho-D-glyceroyl phosphate. Reaction R01061 (DehaBAV1_0565), as in step 3 of module M00165.
7) 3-Phospho-D-glyceroyl phosphate <=> 3-Phospho-D-glycerate. Reaction R01512 (DehaBAV1_0674), as in step 2 of module M00165.
8) 3-Phospho-D-glycerate <=> 2-Phospho-D-glycerate. 2-Phospho-D-glycerate <=> 3-Phospho-D-glycerate (R01518, EC 5.4.2.12). Catalysed by 2,3-bisphosphoglycerate-independent phosphoglycerate mutase: DehaBAV1_0673, DehaBAV1_1380.
9) 2-Phospho-D-glycerate <=> Phosphoenolpyruvate. 2-Phospho-D-glycerate <=> Phosphoenolpyruvate + H2O (R00658, EC 4.2.1.11). Catalysed by enolase 1/2/3: DehaBAV1_0568.
10) Phosphoenolpyruvate => Pyruvate. Reaction R00200. No gene is listed for this step.

Incomplete reductive citrate cycle, acetyl-CoA => oxoglutarate (module M00620, partly present)
1) Acetyl-CoA <=> Pyruvate. 2 Reduced ferredoxin + Acetyl-CoA + CO2 + 2 H+ <=> 2 Oxidized ferredoxin + Pyruvate + CoA (R01196, EC 1.2.7.1). Catalysed by pyruvate ferredoxin oxidoreductase alpha subunit: DehaBAV1_0658; pyruvate ferredoxin oxidoreductase beta subunit: DehaBAV1_0659; pyruvate ferredoxin oxidoreductase delta subunit: DehaBAV1_0657; pyruvate ferredoxin oxidoreductase gamma subunit: DehaBAV1_0656.
2) Pyruvate => Oxaloacetate. ATP + Pyruvate + HCO3- <=> ADP + Orthophosphate + Oxaloacetate (R00344, EC 6.4.1.1). Catalysed by pyruvate carboxylase subunit A: DehaBAV1_0249; pyruvate carboxylase subunit B: DehaBAV1_0250.
3) Oxaloacetate <=> (S)-Malate. (S)-Malate + NAD+ <=> Oxaloacetate + NADH + H+ (R00342, EC 1.1.1.37). Catalysed by malate dehydrogenase: DehaBAV1_0428.
4) (S)-Malate <=> Fumarate. (S)-Malate <=> Fumarate + H2O (R01082, EC 4.2.1.2). Catalysed by fumarate hydratase subunit alpha: DehaBAV1_0430; fumarate hydratase subunit beta: DehaBAV1_0431.
5) Fumarate <=> Succinate. Reaction R10660. No gene is listed for this step.
6) Succinate <=> Succinyl-CoA. Reaction R00405. No gene is listed for this step.
7) Succinyl-CoA <=> 2-Oxoglutarate. Reaction R01197. No gene is listed for this step.

Citrate cycle, first carbon oxidation, oxaloacetate => 2-oxoglutarate (module M00010, partly present)
1) Oxaloacetate + Acetyl-CoA <=> Citrate. Citrate + CoA <=> Acetyl-CoA + H2O + Oxaloacetate (R00351, EC 2.3.3.3). Catalysed by citrate (Re)-synthase: DehaBAV1_1360.
2) Citrate => Isocitrate. Reaction R01325 then R01900 or R01324. No gene is listed for this step.
3) Isocitrate <=> 2-Oxoglutarate. Isocitrate + NAD+ <=> 2-Oxoglutarate + CO2 + NADH + H+ (R00709, EC 1.1.1.41). Catalysed by isocitrate dehydrogenase (NAD+): DehaBAV1_0427.

Further reactions
  Pyruvate => Phosphoenolpyruvate. ATP + Pyruvate + H2O <=> AMP + Phosphoenolpyruvate + Orthophosphate (R00199, EC 2.7.9.2). Catalysed by pyruvate, water dikinase: DehaBAV1_0529.
  Glycine => L-Serine. 5,10-Methylenetetrahydrofolate + Glycine + H2O <=> Tetrahydrofolate + L-Serine (R00945, EC 2.1.2.1). Catalysed by glycine hydroxymethyltransferase: DehaBAV1_0413.
  Coenzyme M 7-mercaptoheptanoylthreonine-phosphate heterodisulfide => Coenzyme B + Coenzyme M. Coenzyme B + Coenzyme M + 2 Reduced ferredoxin + 2 H+ <=> Coenzyme M 7-mercaptoheptanoylthreonine-phosphate heterodisulfide + 2 Oxidized ferredoxin + 2 Hydrogen (R11943, EC 1.8.98.5). Catalysed by F420-non-reducing hydrogenase large subunit: DehaBAV1_0588; F420-non-reducing hydrogenase small subunit: DehaBAV1_0587.
  Acetate => Acetyl-CoA. ATP + Acetate + CoA <=> AMP + Diphosphate + Acetyl-CoA (R00235, EC 6.2.1.1). Catalysed by acetyl-CoA synthetase: DehaBAV1_1019.
  Acetyl-CoA => 5-Methyl-5,6,7,8-tetrahydromethanopterin. Acetyl-CoA + 5,6,7,8-Tetrahydromethanopterin <=> CoA + 5-Methyl-5,6,7,8-tetrahydromethanopterin + CO (R09096). Catalysed by acetyl-CoA decarbonylase/synthase, CODH/ACS complex subunit delta: DehaBAV1_0636; acetyl-CoA decarbonylase/synthase, CODH/ACS complex subunit gamma: DehaBAV1_0634.
  CO2 <=> CO. CO + H2O + 2 Oxidized ferredoxin <=> CO2 + 2 Reduced ferredoxin + 2 H+ (R07157, EC 1.2.7.4). Catalysed by anaerobic carbon-monoxide dehydrogenase iron sulfur subunit: DehaBAV1_0962.
  Formate + Tetrahydrofolate => 10-Formyltetrahydrofolate. Tetrahydrofolate + Formate + ATP <=> ADP + Orthophosphate + 10-Formyltetrahydrofolate (R00943, EC 6.3.4.3). Catalysed by formate--tetrahydrofolate ligase: DehaBAV1_0640.
  10-Formyltetrahydrofolate => 5,10-Methenyltetrahydrofolate. 5,10-Methenyltetrahydrofolate + H2O <=> 10-Formyltetrahydrofolate + H+ (R01655, EC 3.5.4.9). Catalysed by methylenetetrahydrofolate dehydrogenase (NADP+) / methenyltetrahydrofolate cyclohydrolase: DehaBAV1_0637.
  5,10-Methenyltetrahydrofolate => 5,10-Methylenetetrahydrofolate. 5,10-Methylenetetrahydrofolate + NADP+ <=> 5,10-Methenyltetrahydrofolate + NADPH (R01220, EC 1.5.1.5). Catalysed by methylenetetrahydrofolate dehydrogenase (NADP+) / methenyltetrahydrofolate cyclohydrolase: DehaBAV1_0637.
  5-Methyltetrahydrofolate + CO => Acetyl-CoA + Tetrahydrofolate. Tetrahydrofolate + Acetyl-CoA <=> 5-Methyltetrahydrofolate + CoA + CO (R10243, EC 2.3.1.169). Catalysed by acetyl-CoA decarbonylase/synthase, CODH/ACS complex subunit delta: DehaBAV1_0636; acetyl-CoA decarbonylase/synthase, CODH/ACS complex subunit gamma: DehaBAV1_0634; acetyl-CoA synthase: DehaBAV1_0635.
  3-Phospho-D-glycerate => 3-Phosphonooxypyruvate. 3-Phospho-D-glycerate + NAD+ <=> 3-Phosphonooxypyruvate + NADH + H+ (R01513, EC 1.1.1.95). Catalysed by D-3-phosphoglycerate dehydrogenase / 2-oxoglutarate reductase: DehaBAV1_0574.
  CO => Acetyl-CoA. Acetyl-CoA + Tetrahydrosarcinapterin <=> CoA + 5-Methyl-H4SPT + CO (R10219). Catalysed by acetyl-CoA decarbonylase/synthase, CODH/ACS complex subunit delta: DehaBAV1_0636; acetyl-CoA decarbonylase/synthase, CODH/ACS complex subunit gamma: DehaBAV1_0634.
  D-Ribose 5-phosphate <=> 5-Phospho-alpha-D-ribose 1-diphosphate. ATP + D-Ribose 5-phosphate <=> AMP + 5-Phospho-alpha-D-ribose 1-diphosphate (R01049, EC 2.7.6.1). Catalysed by ribose-phosphate pyrophosphokinase: DehaBAV1_0412.
  alpha-D-Glucose 6-phosphate <=> beta-D-Fructose 6-phosphate (R02740, EC 5.3.1.9). Catalysed by glucose/mannose-6-phosphate isomerase: DehaBAV1_0485.
  Formate => CO2. Formate + NAD+ <=> H+ + CO2 + NADH (R00519, EC 1.17.1.9). Catalysed by formate dehydrogenase major subunit: DehaBAV1_0165; formate dehydrogenase iron-sulfur subunit: DehaBAV1_0256.

Modules complete in this genome
  Cysteine biosynthesis, serine => cysteine (M00021)
  PRPP biosynthesis, ribose-5P => PRPP (M00005)
  Pentose phosphate pathway, non-oxidative phase, fructose-6P => ribose-5P (M00007)
  Pyruvate oxidation, pyruvate => acetyl-CoA (M00307)
